380_genome (pavan-kumar-s/community_modelling): D-xylose degradation II
Organism: an organism or community that the file does not name
3 reactions and 1 gene.

1. Xylitol:NADP+ oxidoreductase, EC 1.1.1.21, 1.1.1.139
   NADP + Xylitol <=> H+ + NADPH + Xylose  (cytosol)
   Genes: NODE_21_24611_25450

2. xylitol:NADP+ oxidoreductase, EC 1.1.1.21, 1.1.1.139
   NADP + Xylitol <=> H+ + NADPH + alpha-D-Xylose  (cytosol)
   Genes: NODE_21_24611_25450

3. xylitol:NADP+ oxidoreductase, EC 1.1.1.21, 1.1.1.139
   NADP + Xylitol <=> H+ + NADPH + beta-D-Xylose  (cytosol)
   Genes: NODE_21_24611_25450